One subsystem of Model Exported from COBRA Toolbox (hongzhonglu/yeast_GEM_multi_omics_analysis), a genome-scale metabolic model of Saccharomyces cerevisiae S288C: 3 reactions and 2 genes.

- ATP + CoA + itaconate <-> ADP + itaconyl-CoA + phosphate in the cytoplasm. itaconate-CoA ligase (ADP-forming), encoded by LSC2 [YGR244C] and LSC1 [YOR142W].
- cis-aconitate <-> trans-aconitate in the cytoplasm. spontaneous cis-aconitate(3-) to trans-aconitate, no gene assigned.
- cis-aconitate <-> trans-aconitate in the cytoplasm. spontaneous cis-aconitate(3-) to trans-aconitate, no gene assigned.

Genes: LSC2, LSC1

Subsystem: C5-branched dibasic acid metabolism